Pyrimidine catabolism in Acinetobacter baumannii ZWS1122
Subsystem of AGORA2 Acinetobacter baumannii ZWS1122, a genome-scale metabolic model of Acinetobacter baumannii ZWS1122, version 2.01. It holds 8 reactions and 5 genes.

- dUTP + H2O -> dUMP + H+ + Diphosphate in the cytosol. DUTP Diphosphatase (EC 3.6.1.-, 3.6.1.23, 3.6.1.9), encoded by B825_RS23770. Rhea 10251; KEGG R02100; MetaNetX MNXR97822.
- dUMP + H2O -> Deoxyuridine + phosphate in the cytosol. 5-Nucleotidase (dUMP) (EC 3.1.3.5, 3.1.3.89), encoded by B825_RS29235 or (B825_RS24550 or B825_RS32370). Rhea 29358; KEGG R02102; MetaNetX MNXR102028.
- dCMP + H2O -> Deoxycytidine + phosphate in the cytosol. 5-Nucleotidase (dCMP) (EC 3.1.3.5, 3.1.3.89), encoded by B825_RS29235. Rhea 29366; KEGG R01664; MetaNetX MNXR102033.
- CMP + H2O -> Cytidine + phosphate in the cytosol. 5-Nucleotidase (CMP) (EC 3.1.3.5, 3.1.3.91), encoded by B825_RS29235. Rhea 29370; KEGG R00511; MetaNetX MNXR102034.
- cytosine + alpha-D-Ribose 1-phosphate <-> Cytidine + phosphate in the cytosol. pyrimidine nucleoside phosphorylase cytosine (EC 2.4.2.2), no gene assigned. MetaNetX MNXR4547.
- dTMP + H2O -> phosphate + Thymidine in the cytosol. 5-Nucleotidase (dTMP) (EC 3.1.3.35, 3.1.3.5, 3.1.3.89), encoded by B825_RS29235. Rhea 11083; KEGG R01569; MetaNetX MNXR102035.
- H2O + P1,P4-Bis(5-uridyl) tetraphosphate; UppppU <-> 2 H+ + UMP + UTP in the cytosol. P1,P4-Bis(5-nucleosyl)-tetraphosphate nucleotidohydrolase (EC 3.6.1.17), encoded by B825_RS28780. MetaNetX MNXR73713.
- H2O + UMP -> phosphate + Uridine in the cytosol. 5-Nucleotidase (UMP) (EC 3.1.3.5), encoded by B825_RS29235. Rhea 29362; KEGG R00963; MetaNetX MNXR102032.